SRR9205717.asm1 (Gibbons-Lab/2021_microbiome_course_data): Oxidative Phosphorylation
Organism: an organism or community that the file does not name
27 reactions and 38 genes.
The model file names no subsystems; reactions are grouped by the subsystem or pathway that their identifiers have in BiGG, VMH, KEGG or MetaCyc, so a group may be only a fragment of its pathway.

reaction | equation | compartment | EC | gene rule | PMID
ATPS4rpp: ATP synthase (four protons for one ATP) (periplasm) | ADP [cytosol] + 4 H+ [periplasm] + Phosphate [cytosol] <=> ATP [cytosol] + H2O [cytosol] + 3 H+ [cytosol] | several | 3.6.3.14 | (k141_98_321 and k141_98_328) or (k141_98_328 and k141_98_329) or (k141_98_321 and k141_98_324 and k141_98_328) or (k141_98_321 and k141_98_324 and k141_98_326 and k141_98_328) | -
CA2abc: Calcium transport via ABC system | ATP [cytosol] + Calcium [extracellular space] + H2O [cytosol] => ADP [cytosol] + Calcium [cytosol] + H+ [cytosol] + Phosphate [cytosol] | several | 3.6.3.8 | k141_8_67 | -
CYTBD: Cytochrome oxidase bd (ubiquinol-8: 2 protons) | 2 H+ [cytosol] + 0.5 O2 [cytosol] + Ubiquinol-8 [cytosol] => H2O [cytosol] + 2 H+ [extracellular space] + Ubiquinone-8 [cytosol] | several | - | k141_127_336 | -
CYTBDpp: Cytochrome oxidase bd (ubiquinol-8: 2 protons) (periplasm) | 2 H+ [cytosol] + 0.5 O2 [cytosol] + Ubiquinol-8 [cytosol] => H2O [cytosol] + 2 H+ [periplasm] + Ubiquinone-8 [cytosol] | several | - | k141_127_336 | -
G3PD5: Glycerol-3-phosphate dehydrogenase (ubiquinone-8) | Glycerol 3-phosphate + Ubiquinone-8 => Dihydroxyacetone phosphate + Ubiquinol-8 | cytosol | - | k141_65_317 | -
HYD1pp: Hydrogenase (ubiquinone-8: 2 protons) (periplasm) | Hydrogen [cytosol] + 2 H+ [cytosol] + Ubiquinone-8 [cytosol] => 2 H+ [periplasm] + Ubiquinol-8 [cytosol] | several | - | k141_95_239 | -
L_LACD2: L-Lactate dehydrogenase (ubiquinone) | L-Lactate + Ubiquinone-8 => Pyruvate + Ubiquinol-8 | cytosol | 1.1.2.3 | k141_13_25 | -
POX: Pyruvate oxidase | H2O + Pyruvate + Ubiquinone-8 => Acetate + CO2 + Ubiquinol-8 | cytosol | - | k141_12_13 | -
NADH16pp: NADH dehydrogenase (ubiquinone-8 & 3 protons) (periplasm) | 4 H+ [cytosol] + Nicotinamide adenine dinucleotide - reduced [cytosol] + Ubiquinone-8 [cytosol] => 3 H+ [periplasm] + Nicotinamide adenine dinucleotide [cytosol] + Ubiquinol-8 [cytosol] | several | 1.6.5.3 | (k141_100_35 and k141_95_233 and k141_95_235 and k141_95_237 and k141_95_238 and k141_95_239 and k141_95_240) or (k141_100_35 and k141_95_231 and k141_95_233 and k141_95_235 and k141_95_237 and k141_95_238 and k141_95_239 and k141_95_240) or (k141_100_33 and k141_100_35 and k141_95_231 and k141_95_233 and k141_95_234 and k141_95_235 and k141_95_238 and k141_95_239 and k141_95_240) | -
NADH5: NADH dehydrogenase (ubiquinone-8 ) | H+ + Nicotinamide adenine dinucleotide - reduced + Ubiquinone-8 => Nicotinamide adenine dinucleotide + Ubiquinol-8 | cytosol | - | k141_109_38 or k141_95_231 or (k141_100_33 and k141_100_35 and k141_95_232 and k141_95_233 and k141_95_235 and k141_95_237 and k141_95_238 and k141_95_239) | -
NADTRHD: NAD transhydrogenase | Nicotinamide adenine dinucleotide + Nicotinamide adenine dinucleotide phosphate - reduced => Nicotinamide adenine dinucleotide - reduced + Nicotinamide adenine dinucleotide phosphate | cytosol | 1.6.1.1, 1.6.1.2, 1.6.1.3 | k141_109_43 or k141_13_14 or k141_35_20 | -
NTRIR2x: Nitrite Reductase (NADH) | 5 H+ + 3 Nicotinamide adenine dinucleotide - reduced + Nitrite => 2 H2O + 3 Nicotinamide adenine dinucleotide + Ammonium | cytosol | 1.7.1.15, 1.7.1.4 | k141_8_28 | -
PPK: Polyphosphate kinase | ATP + Phosphate => ADP + Diphosphate | cytosol | - | k141_113_162 or k141_40_5 or k141_98_97 | -
PPK2: Polyphosphate kinase | ATP + Diphosphate => ADP + Inorganic triphosphate | cytosol | - | k141_113_162 or k141_40_5 or k141_98_97 | -
SUCD4: Succinate dehyrdogenase | Flavin adenine dinucleotide reduced + Ubiquinone-8 => Flavin adenine dinucleotide oxidized + Ubiquinol-8 | cytosol | - | k141_12_25 | -
SUCDi: Succinate dehydrogenase (irreversible) | Ubiquinone-8 + Succinate => Fumarate + Ubiquinol-8 | cytosol | - | k141_119_88 or (k141_119_88 and k141_8_177) | -
THD2pp: NAD(P) transhydrogenase (periplasm) | 2 H+ [periplasm] + Nicotinamide adenine dinucleotide - reduced [cytosol] + Nicotinamide adenine dinucleotide phosphate [cytosol] => 2 H+ [cytosol] + Nicotinamide adenine dinucleotide [cytosol] + Nicotinamide adenine dinucleotide phosphate - reduced [cytosol] | several | 1.6.1.1 | k141_35_20 | -
TRDR: Thioredoxin reductase (NADPH) | H+ + Nicotinamide adenine dinucleotide phosphate - reduced + Oxidized thioredoxin => Nicotinamide adenine dinucleotide phosphate + Reduced thioredoxin | cytosol | 1.6.4.5, 1.8.1.9 | k141_101_120 or k141_41_47 or k141_67_14 or k141_8_345 or k141_98_10 or (k141_101_120 and k141_67_14) or (k141_41_47 and k141_67_14) | -
CYTBD2pp: Cytochrome oxidase bd (menaquinol-8: 2 protons) (periplasm) | 2 H+ [cytosol] + Menaquinol 8 [cytosol] + 0.5 O2 [cytosol] => H2O [cytosol] + 2 H+ [periplasm] + Menaquinone 8 [cytosol] | several | - | k141_127_336 or (k141_127_336 and k141_130_81) | -
G3PD6: Glycerol-3-phosphate dehydrogenase (menaquinone-8) | Glycerol 3-phosphate + Menaquinone 8 => Dihydroxyacetone phosphate + Menaquinol 8 | cytosol | - | k141_65_317 | -
QMO3: Quinol monooxygenase (menaquinol 8) | Menaquinol 8 + 2 O2 => 2 H+ + Menaquinone 8 + 2 Superoxide anion | cytosol | - | - | -
L_LACD3: L-Lactate dehydrogenase (menaquinone) | L-Lactate + Menaquinone 8 => Menaquinol 8 + Pyruvate | cytosol | 1.1.2.3 | k141_13_25 | -
NADH10: NADH dehydrogenase (menaquinone-8 & 0 protons) | H+ + Menaquinone 8 + Nicotinamide adenine dinucleotide - reduced => Menaquinol 8 + Nicotinamide adenine dinucleotide | cytosol | - | k141_109_38 or (k141_100_35 and k141_95_233 and k141_95_235 and k141_95_237 and k141_95_238 and k141_95_239) or (k141_100_33 and k141_100_35 and k141_95_232 and k141_95_233 and k141_95_235 and k141_95_237 and k141_95_238 and k141_95_239) | -
NADH17pp: NADH dehydrogenase (menaquinone-8 & 3 protons) (periplasm) | 4 H+ [cytosol] + Menaquinone 8 [cytosol] + Nicotinamide adenine dinucleotide - reduced [cytosol] => 3 H+ [periplasm] + Menaquinol 8 [cytosol] + Nicotinamide adenine dinucleotide [cytosol] | several | 1.6.5.3 | (k141_100_35 and k141_95_233 and k141_95_235 and k141_95_237 and k141_95_238 and k141_95_239 and k141_95_240) or (k141_100_35 and k141_95_231 and k141_95_233 and k141_95_235 and k141_95_237 and k141_95_238 and k141_95_239 and k141_95_240) | -
NADH18pp: NADH dehydrogenase (demethylmenaquinone-8 & 3 protons) (periplasm) | 2-Demethylmenaquinone 8 [cytosol] + 4 H+ [cytosol] + Nicotinamide adenine dinucleotide - reduced [cytosol] => 2-Demethylmenaquinol 8 [cytosol] + 3 H+ [periplasm] + Nicotinamide adenine dinucleotide [cytosol] | several | 1.6.5.3 | (k141_100_35 and k141_95_233 and k141_95_235 and k141_95_237 and k141_95_238 and k141_95_239 and k141_95_240) or (k141_100_35 and k141_95_231 and k141_95_233 and k141_95_235 and k141_95_237 and k141_95_238 and k141_95_239 and k141_95_240) | -
TETDHpp2: Tetrathionate Dehydrogenase Demethylmenaquinol 8 periplasm | 2-Demethylmenaquinol 8 [cytosol] + Tetrathionate [periplasm] => 2-Demethylmenaquinone 8 [cytosol] + 2 H+ [periplasm] + 2 Thiosulfate [periplasm] | several | - | - | -
NADH9: NADH dehydrogenase (demethylmenaquinone-8 & 0 protons) | 2-Demethylmenaquinone 8 + H+ + Nicotinamide adenine dinucleotide - reduced => 2-Demethylmenaquinol 8 + Nicotinamide adenine dinucleotide | cytosol | - | k141_109_38 or (k141_100_35 and k141_95_233 and k141_95_235 and k141_95_237 and k141_95_238 and k141_95_239) or (k141_100_33 and k141_100_35 and k141_95_232 and k141_95_233 and k141_95_235 and k141_95_237 and k141_95_238 and k141_95_239) | -

Genes: k141_98_321, k141_98_328, k141_98_329, k141_98_324, k141_98_326, k141_8_67, k141_127_336, k141_130_81, k141_65_317, k141_95_239, k141_13_25, k141_109_38, k141_100_35, k141_95_233, k141_95_235, k141_95_237, k141_95_238, k141_100_33, k141_95_232, k141_95_240, k141_95_231, k141_95_234, k141_109_43, k141_13_14, k141_35_20, k141_8_28, k141_12_13, k141_113_162, k141_40_5, k141_98_97, k141_12_25, k141_119_88, k141_8_177, k141_101_120, k141_41_47, k141_67_14, k141_8_345, k141_98_10